# De Novo Triacylglycerol Biosynthesis TG(14:1(9Z)/18:3(9Z,12Z,15Z)/22:2(13Z,16Z)) (SMP0088578, PW089597)

Organism: Rattus norvegicus
Category: Metabolic
Propagated by homology from PW021946

## Summary
A triglyceride (TG, triacylglycerol, TAG, or triacylglyceride) is an ester derived from glycerol and three fatty acids. Triglycerides are the main constituents of body fat in humans and other animals, as well as vegetable fat. They are also present in the blood to enable the bidirectional transference of adipose fat and blood glucose from the liver, and are a major component of human skin oils (Wikipedia). De novo biosynthesis of triglycerides is also known as the phosphatidic acid pathway, and it is mainly associated with the liver and adipose tissue. All membrane-localized enzymes are coloured dark green in the image. First, dihydroxyacetone phosphate (or glycerone phosphate) from glycolysis is used by the cytosolic enzyme glycerol-3-phosphate dehydrogenase [NAD(+)] to synthesize sn-glycerol 3-phosphate. Second, the mitochondrial outer membrane enzyme glycerol-3-phosphate acyltransferase esterifies an acyl-group to the sn-1 position of sn-glycerol 3-phosphate to form 1-acyl-sn-glycerol 3-phosphate (lysophosphatidic acid or LPA). The next three steps are localized to the endoplasmic reticulum membrane. The enzyme 1-acyl-sn-glycerol-3-phosphate acyltransferase converts LPA into phosphatidic acid (1,2-diacyl-sn-glycerol 3-phosphate) by esterifying an acyl-group to the sn-2 position of the glycerol backbone. Next, magnesium-dependent phosphatidate phosphatase catalyzes the conversion of phosphatidic acid into diacylglycerol. Last, the enzyme diacylglycerol O-acyltransferase synthesizes triacylglycerol from diacylglycerol and a fatty acyl-CoA.

## Steps
1. NADH + Dihydroxyacetone phosphate + Hydrogen Ion => NAD + Glycerol 3-phosphate; catalyst: Glycerol-3-phosphate dehydrogenase [NAD(+)], cytoplasmic (Gpd1l)
2. Myristoleoyl-CoA + Glycerol 3-phosphate => Coenzyme A + LPA(14:1(9Z)/0:0); catalyst: Glycerol-3-phosphate acyltransferase 2, mitochondrial (Gpat2)
3. Transport: LPA(14:1(9Z)/0:0) [Mitochondrial Outer Membrane] => LPA(14:1(9Z)/0:0) [Endoplasmic Reticulum Membrane]
4. alpha-Linolenoyl-CoA + LPA(14:1(9Z)/0:0) => Coenzyme A + PA(14:1(9Z)/18:3(9Z,12Z,15Z)); catalyst: 1-acylglycerol-3-phosphate O-acyltransferase 1
5. Water + PA(14:1(9Z)/18:3(9Z,12Z,15Z)) => DG(14:1(9Z)/18:3(9Z,12Z,15Z)/0:0) + Phosphate; catalyst: Lipin 2
6. DG(14:1(9Z)/18:3(9Z,12Z,15Z)/0:0) + Docosadienoyl-CoA => Coenzyme A + TG(14:1(9Z)/18:3(9Z,12Z,15Z)/22:2(13Z,16Z)); catalyst: Diacylglycerol O-acyltransferase (Dgat1)

## Linked pathways
Glycolysis via Dihydroxyacetone phosphate

## Proteins
Glycerol-3-phosphate dehydrogenase [NAD(+)] (Gpd1l, D3ZAP9); Glycerol-3-phosphate acyltransferase 2, mitochondrial (Gpat2, D3ZI76); 1-acylglycerol-3-phosphate O-acyltransferase 1; Lipin 2; Diacylglycerol O-acyltransferase 1 (Dgat1, Q9ERM3)

## Metabolites
Coenzyme A; DG(14:1(9Z)/18:3(9Z,12Z,15Z)/0:0); Dihydroxyacetone phosphate; Docosadienoyl-CoA; Glycerol 3-phosphate; Hydrogen Ion; LPA(14:1(9Z)/0:0); Myristoleoyl-CoA; NAD; NADH; PA(14:1(9Z)/18:3(9Z,12Z,15Z)); Phosphate; TG(14:1(9Z)/18:3(9Z,12Z,15Z)/22:2(13Z,16Z)); Water; alpha-Linolenoyl-CoA